A KEGG organism pathway
Organism: Streptococcus iniae SF1 (Prokaryotes > Bacteria > Bacilli > Streptococcus)
Genes are placed on KEGG's reference pathway by orthology. The organism may not use every step.

Reactions
- 3-Methyl-2-oxobutanoic acid => L-Valine. L-Valine + 2-Oxoglutarate <=> 3-Methyl-2-oxobutanoic acid + L-Glutamate (R01214, EC 2.6.1.42). Catalysed by branched-chain amino acid aminotransferase: K710_0864.
- (S)-3-Methyl-2-oxopentanoic acid => L-Isoleucine. L-Isoleucine + 2-Oxoglutarate <=> (S)-3-Methyl-2-oxopentanoic acid + L-Glutamate (R02199, EC 2.6.1.42). Catalysed by branched-chain amino acid aminotransferase: K710_0864.
- 3-Methyl-2-oxobutanoic acid <=> L-Valine. L-Valine + Pyruvate <=> 3-Methyl-2-oxobutanoic acid + L-Alanine (R01215, EC 2.6.1.66). Catalysed by alanine-synthesizing transaminase: K710_1780.
- L-Leucine <=> 4-Methyl-2-oxopentanoate. L-Leucine + 2-Oxoglutarate <=> 4-Methyl-2-oxopentanoate + L-Glutamate (R01090, EC 2.6.1.42). Catalysed by branched-chain amino acid aminotransferase: K710_0864.

Name of this pathway: Valine, leucine and isoleucine biosynthesis - Streptococcus iniae SF1
KEGG pathway sik00290
Class: Metabolism > Amino acid metabolism
